One subsystem of Path2Models BMID000000141012, a genome-scale metabolic model of Aeromonas hydrophila subsp. hydrophila (strain ATCC 7966 / NCIB 9240): 29 reactions and 20 genes.
The model assigns no subsystems; reactions are grouped by the KEGG pathway of their KEGG reaction, so a group may be only a fragment of its pathway. Arrows are two-way because the pipeline did not curate directions.

1. R07764, EC 4.2.1.134
   H2O + (2E)-Octadecenoyl-[acp] ⇌ 3-Hydroxyoctadecanoyl-[acp]  (intracellular)
   Genes: fabZ [AHA_1184]
   KEGG R07764

2. R07763, EC 1.1.1.100
   H(+) + 3-Oxostearoyl-[acp] + NADPH ⇌ 3-Hydroxyoctadecanoyl-[acp] + NADP(+)  (intracellular)
   Genes: AHA_RS10560 [AHA_2084] or fabG [AHA_2251] or AHA_RS17120 [AHA_3383]
   KEGG R07763

3. (3R)-3-Hydroxypalmitoyl-[acyl-carrier-protein]:NADP+ oxidoreductase, EC 1.1.1.100, 2.3.1.85, 2.3.1.86
   H(+) + 3-oxopalmitoyl-[acyl-carrier protein] + NADPH ⇌ (3R)-3-Hydroxypalmitoyl-[acyl-carrier protein] + NADP(+)  (intracellular)
   Genes: AHA_RS10560 [AHA_2084] or fabG [AHA_2251] or AHA_RS17120 [AHA_3383]
   KEGG R04543

4. (3R)-3-Hydroxypalmitoyl-[acyl-carrier-protein] hydro-lyase, EC 2.3.1.85, 2.3.1.86, 4.2.1.59, 4.2.1.61
   H2O + trans-Hexadec-2-enoyl-[acp] ⇌ (3R)-3-Hydroxypalmitoyl-[acyl-carrier protein]  (intracellular)
   Genes: fabZ [AHA_1184] or fabA [AHA_2280]
   KEGG R04544

5. (3R)-3-Hydroxytetradecanoyl-[acyl-carrier-protein]:NADP+ oxidoreductase, EC 1.1.1.100, 2.3.1.85, 2.3.1.86
   H(+) + 3-Oxotetradecanoyl-[acp] + NADPH ⇌ (3R)-3-Hydroxytetradecanoyl-[acyl-carrier protein] + NADP(+)  (intracellular)
   Genes: AHA_RS10560 [AHA_2084] or fabG [AHA_2251] or AHA_RS17120 [AHA_3383]
   KEGG R04566

6. (3R)-3-Hydroxypalmitoyl-[acyl-carrier-protein] hydro-lyase, EC 2.3.1.85, 2.3.1.86, 4.2.1.59, 4.2.1.61
   H2O + trans-Tetradec-2-enoyl-[acp] ⇌ (3R)-3-Hydroxytetradecanoyl-[acyl-carrier protein]  (intracellular)
   Genes: fabZ [AHA_1184] or fabA [AHA_2280]
   KEGG R04568

7. (3R)-3-Hydroxydodecanoyl-[acyl-carrier-protein]:NADP+ oxidoreductase, EC 1.1.1.100, 2.3.1.85, 2.3.1.86
   H(+) + 3-Oxododecanoyl-[acp] + NADPH ⇌ (R)-3-Hydroxydodecanoyl-[acp] + NADP(+)  (intracellular)
   Genes: AHA_RS10560 [AHA_2084] or fabG [AHA_2251] or AHA_RS17120 [AHA_3383]
   KEGG R04964

8. (3R)-3-Hydroxybutanoyl-[acyl-carrier-protein] hydro-lyase, EC 2.3.1.85, 2.3.1.86, 4.2.1.58, 4.2.1.59, 4.2.1.60, 4.2.1.61
   H2O + trans-Dodec-2-enoyl-[acp] ⇌ (R)-3-Hydroxydodecanoyl-[acp]  (intracellular)
   Genes: fabZ [AHA_1184] or fabA [AHA_2280]
   KEGG R04965

9. (3R)-3-Hydroxydecanoyl-[acyl-carrier-protein]:NADP+ oxidoreductase, EC 1.1.1.100, 2.3.1.85, 2.3.1.86
   H(+) + 3-Oxodecanoyl-[acp] + NADPH ⇌ (3R)-3-Hydroxydecanoyl-[acyl-carrier protein] + NADP(+)  (intracellular)
   Genes: AHA_RS10560 [AHA_2084] or fabG [AHA_2251] or AHA_RS17120 [AHA_3383]
   KEGG R04534

10. (3R)-3-Hydroxybutanoyl-[acyl-carrier-protein] hydro-lyase, EC 2.3.1.85, 2.3.1.86, 4.2.1.58, 4.2.1.59, 4.2.1.60, 4.2.1.61
   H2O + trans-Dec-2-enoyl-[acp] ⇌ (3R)-3-Hydroxydecanoyl-[acyl-carrier protein]  (intracellular)
   Genes: fabZ [AHA_1184] or fabA [AHA_2280]
   KEGG R04535

11. (3R)-3-Hydroxyoctanoyl-[acyl-carrier-protein]:NADP+ oxidoreductase, EC 1.1.1.100, 2.3.1.85, 2.3.1.86
   H(+) + 3-Oxooctanoyl-[acp] + NADPH ⇌ (3R)-3-Hydroxyoctanoyl-[acyl-carrier protein] + NADP(+)  (intracellular)
   Genes: AHA_RS10560 [AHA_2084] or fabG [AHA_2251] or AHA_RS17120 [AHA_3383]
   KEGG R04536

12. (3R)-3-Hydroxybutanoyl-[acyl-carrier-protein] hydro-lyase, EC 2.3.1.85, 2.3.1.86, 4.2.1.58, 4.2.1.59, 4.2.1.61
   H2O + trans-Oct-2-enoyl-[acp] ⇌ (3R)-3-Hydroxyoctanoyl-[acyl-carrier protein]  (intracellular)
   Genes: fabZ [AHA_1184] or fabA [AHA_2280]
   KEGG R04537

13. (3R)-3-Hydroxyhexanoyl-[acyl-carrier-protein]:NADP+ oxidoreductase, EC 1.1.1.100, 2.3.1.85, 2.3.1.86
   H(+) + 3-Oxohexanoyl-[acp] + NADPH ⇌ (R)-3-Hydroxyhexanoyl-[acp] + NADP(+)  (intracellular)
   Genes: AHA_RS10560 [AHA_2084] or fabG [AHA_2251] or AHA_RS17120 [AHA_3383]
   KEGG R04953

14. (3R)-3-Hydroxybutanoyl-[acyl-carrier-protein] hydro-lyase, EC 2.3.1.85, 2.3.1.86, 4.2.1.58, 4.2.1.59
   H2O + trans-Hex-2-enoyl-[acp] ⇌ (R)-3-Hydroxyhexanoyl-[acp]  (intracellular)
   Genes: fabZ [AHA_1184] or fabA [AHA_2280]
   KEGG R04954

15. (3R)-3-Hydroxybutanoyl-[acyl-carrier protein]:NADP+ oxidoreductase, EC 1.1.1.100, 2.3.1.85, 2.3.1.86
   H(+) + acetoacetyl-[acyl-carrier protein] + NADPH ⇌ NADP(+) + (3R)-3-Hydroxybutanoyl-[acyl-carrier protein]  (intracellular)
   Genes: AHA_RS10560 [AHA_2084] or fabG [AHA_2251] or AHA_RS17120 [AHA_3383]
   KEGG R04533

16. (3R)-3-Hydroxybutanoyl-[acyl-carrier-protein] hydro-lyase, EC 4.2.1.58, 4.2.1.59
   H2O + But-2-enoyl-[acyl-carrier protein] ⇌ (3R)-3-Hydroxybutanoyl-[acyl-carrier protein]  (intracellular)
   Genes: fabZ [AHA_1184] or fabA [AHA_2280]
   KEGG R04428

17. acetyl-CoA:[acyl-carrier-protein] S-acetyltransferase, EC 2.3.1.179, 2.3.1.180, 2.3.1.38, 2.3.1.41, 2.3.1.85, 2.3.1.86
   CoA + acetyl-[acyl-carrier protein] ⇌ acetyl-CoA(4-) + holo-[acyl-carrier protein]  (intracellular)
   Genes: AHA_RS05215 [AHA_1040] or AHA_RS11370 [AHA_2249]
   KEGG R01624

18. R07762, EC 2.3.1.179, 2.3.1.199, 2.3.1.41
   CO(2) + 3-Oxostearoyl-[acp] + holo-[acyl-carrier protein] ⇌ carboxyacetyl-[acyl-carrier protein] + palmitoyl-[acyl-carrier protein]  (intracellular)
   Genes: fabF [AHA_2253] or AHA_RS17115 [AHA_3382] or fabB [AHA_1920] or AHA_RS17130 [AHA_3385]
   KEGG R07762

19. Acyl-[acyl-carrier-protein]:malonyl-[acyl-carrier-protein] C-acyltransferase (decarboxylating), EC 2.3.1.179, 2.3.1.180, 2.3.1.41, 2.3.1.85, 2.3.1.86
   acetyl-[acyl-carrier protein] + carboxyacetyl-[acyl-carrier protein] ⇌ acetoacetyl-[acyl-carrier protein] + CO(2) + holo-[acyl-carrier protein]  (intracellular)
   Genes: AHA_RS05215 [AHA_1040] or AHA_RS11370 [AHA_2249] or fabB [AHA_1920] or AHA_RS17130 [AHA_3385] or fabF [AHA_2253] or AHA_RS17115 [AHA_3382]
   KEGG R04355

20. Tetradecanoyl-[acyl-carrier protein]:malonyl-[acyl-carrier-protein] C-acyltransferase (decarboxylating), EC 2.3.1.179, 2.3.1.180, 2.3.1.41, 2.3.1.85, 2.3.1.86
   CO(2) + 3-oxopalmitoyl-[acyl-carrier protein] + holo-[acyl-carrier protein] ⇌ carboxyacetyl-[acyl-carrier protein] + myristoyl-[acyl-carrier protein]  (intracellular)
   Genes: fabF [AHA_2253] or AHA_RS17115 [AHA_3382] or fabB [AHA_1920] or AHA_RS17130 [AHA_3385]
   KEGG R04968

21. dodecanoyl-[acyl-carrier-protein]:malonyl-[acyl-carrier-protein] C-acyltransferase (decarboxylating), EC 2.3.1.179, 2.3.1.180, 2.3.1.41, 2.3.1.85, 2.3.1.86
   CO(2) + 3-Oxotetradecanoyl-[acp] + holo-[acyl-carrier protein] ⇌ carboxyacetyl-[acyl-carrier protein] + a dodecanoyl-[acp]  (intracellular)
   Genes: fabF [AHA_2253] or AHA_RS17115 [AHA_3382] or fabB [AHA_1920] or AHA_RS17130 [AHA_3385]
   KEGG R04726

22. Decanoyl-[acyl-carrier protein]:malonyl-[acyl-carrier-protein] C-acyltransferase (decarboxylating), EC 2.3.1.179, 2.3.1.180, 2.3.1.41, 2.3.1.85, 2.3.1.86
   CO(2) + 3-Oxododecanoyl-[acp] + holo-[acyl-carrier protein] ⇌ decanoyl-[acyl-carrier protein] + carboxyacetyl-[acyl-carrier protein]  (intracellular)
   Genes: fabF [AHA_2253] or AHA_RS17115 [AHA_3382] or fabB [AHA_1920] or AHA_RS17130 [AHA_3385]
   KEGG R04963

23. Octanoyl-[acyl-carrier protein]:malonyl-[acyl-carrier-protein] C-acyltransferase (decarboxylating), EC 2.3.1.179, 2.3.1.180, 2.3.1.41, 2.3.1.85, 2.3.1.86
   CO(2) + 3-Oxodecanoyl-[acp] + holo-[acyl-carrier protein] ⇌ carboxyacetyl-[acyl-carrier protein] + octanoyl-[acyl-carrier protein]  (intracellular)
   Genes: fabF [AHA_2253] or AHA_RS17115 [AHA_3382] or fabB [AHA_1920] or AHA_RS17130 [AHA_3385]
   KEGG R04960

24. hexanoyl-[acyl-carrier protein]:malonyl-[acyl-carrier-protein] C-acyltransferase (decarboxylating), EC 2.3.1.179, 2.3.1.180, 2.3.1.41, 2.3.1.85, 2.3.1.86
   CO(2) + 3-Oxooctanoyl-[acp] + holo-[acyl-carrier protein] ⇌ carboxyacetyl-[acyl-carrier protein] + Hexanoyl-[acp]  (intracellular)
   Genes: fabF [AHA_2253] or AHA_RS17115 [AHA_3382] or fabB [AHA_1920] or AHA_RS17130 [AHA_3385]
   KEGG R04957

25. butyryl-[acyl-carrier protein]:malonyl-[acyl-carrier-protein] C-acyltransferase (decarboxylating), EC 2.3.1.179, 2.3.1.180, 2.3.1.41, 2.3.1.85, 2.3.1.86
   CO(2) + 3-Oxohexanoyl-[acp] + holo-[acyl-carrier protein] ⇌ carboxyacetyl-[acyl-carrier protein] + Butyryl-[acp]  (intracellular)
   Genes: fabF [AHA_2253] or AHA_RS17115 [AHA_3382] or fabB [AHA_1920] or AHA_RS17130 [AHA_3385]
   KEGG R04952

26. Malonyl-CoA:[acyl-carrier-protein] S-malonyltransferase, EC 2.3.1.0, 2.3.1.39, 2.3.1.85, 2.3.1.86
   CoA + carboxyacetyl-[acyl-carrier protein] ⇌ malonyl-CoA(5-) + holo-[acyl-carrier protein]  (intracellular)
   Genes: fabD [AHA_2250]
   KEGG R01626

27. Acetyl-CoA:carbon-dioxide ligase (ADP-forming), EC 6.4.1.2
   H(+) + malonyl-CoA(5-) + ADP + phosphate ⇌ acetyl-CoA(4-) + ATP + bicarbonate  (intracellular)
   Genes: accA [AHA_1189] or accD [AHA_2679] or accB [AHA_3346] or accC [AHA_3347]
   KEGG R00742

28. Palmitate:CoA ligase (AMP-forming), EC 6.2.1.12, 6.2.1.3
   diphosphate(3-) + AMP + palmitoyl-CoA ⇌ palmitate + CoA + ATP  (intracellular)
   Genes: AHA_RS03640 [AHA_0722] or AHA_RS09555 [AHA_1893] or fadD [AHA_2204]
   KEGG R01280

29. Acyl-[acyl-carrier-protein],hydrogen-donor:oxygen oxidoreductase, EC 1.14.19.2
   Oleoyl-[acyl-carrier protein] + 2 H2O + an oxidized electron acceptor ⇌ Octadecanoyl-[acyl-carrier protein] + AH2 + dioxygen  (intracellular)
   Genes: AHA_RS01820 [AHA_0366]
   KEGG R03370

Subsystem: Fatty acid biosynthesis